One subsystem of 999409.3 (emmamglass/ProbioticsAndWomensHealth), a genome-scale metabolic model of [Clostridium] clostridioforme 90B1: 15 reactions and 31 genes.
The model file names no subsystems; reactions are grouped by the subsystem or pathway that their identifiers have in BiGG, VMH, KEGG or MetaCyc, so a group may be only a fragment of its pathway.
Identifiers like avc:NCTC10951_01568 are KEGG genes, often of other species, which seem to stand in for this genome's matching genes.

1. L-Alanine:NAD+ oxidoreductase (deaminating), EC 1.4.1.1
   H2O + NAD + L-Alanine ⇌ NADH + NH3 + Pyruvate + H+  (cytosol)
   Genes: avc:NCTC10951_01568

2. Glutamate Dehydrogenase 2, EC 1.4.1.3, 1.4.1.4
   NADP + L-Glutamate + H2O ⇌ NADPH + 2-Oxoglutarate + NH3 + H+  (cytosol)
   Genes: lacy:A4V08_17615 or lacy:A4V08_05350 or lacy:A4V08_05355 or lacy:A4V08_28950 or lacy:A4V08_17565 or dmi:Desmer_1172 or phx:KGNDJEFE_01414 or cbol:CGC65_08360 or mbj:KQ51_01037

3. GOGAT, EC 1.4.1.13
   NADP + 2 L-Glutamate ⇌ NADPH + 2-Oxoglutarate + L-Glutamine + H+  (cytosol)
   Genes: lacy:A4V08_05350 or lacy:A4V08_05355 or lacy:A4V08_28950 or dmi:Desmer_1172 or phx:KGNDJEFE_01414 or cbol:CGC65_08360

4. L-Glutamate:NAD+ oxidoreductase (deaminating), EC 1.4.1.2, 1.4.1.3, 1.4.1.4
   H2O + NAD + L-Glutamate ⇌ NADH + NH3 + 2-Oxoglutarate + H+  (cytosol)
   Genes: lacy:A4V08_17565

5. 2-oxoglutarate-glutamate aminotransferase, EC 2.6.1.1
   2-Oxoglutarate + L-Aspartate ⇌ L-Glutamate + Oxaloacetate  (cytosol)
   Genes: lacy:A4V08_33315

6. Glutamate-Ammonia Ligase, EC 6.3.1.2
   ATP + NH3 + L-Glutamate → ADP + Phosphate + L-Glutamine + H+  (cytosol)
   Genes: lacy:A4V08_26060 or lacy:A4V08_20970

7. AS, EC 6.3.5.4
   H2O + ATP + L-Aspartate + L-Glutamine → L-Asparagine + PPi + AMP + L-Glutamate + 2 H+  (cytosol)
   Genes: ccro:CMC5_017220 or lacy:A4V08_33420

8. Glucosamine--Fructose-6-Phosphate Aminotransferase (Isomerizing), EC 2.6.1.16
   L-Glutamine + D-fructose-6-phosphate ⇌ L-Glutamate + D-Glucosamine phosphate  (cytosol)
   Genes: lacy:A4V08_00660 or bhan:CGC63_00560

9. ASNN, EC 3.5.1.1, 3.5.1.38
   H2O + L-Asparagine → NH3 + L-Aspartate  (cytosol)
   Genes: oan:Oant_0630 or lacy:A4V08_06995

10. L-Aspartate ammonia-lyase, EC 3.5.1.38, 4.3.1.1
   L-Aspartate ⇌ Fumarate + NH3  (cytosol)
   Genes: lacy:A4V08_00355 or slr:L21SP2_1966

11. 2-(Nomega-L-arginino)succinate arginine-lyase (fumarate-forming), EC 4.3.2.1
   L-Argininosuccinate ⇌ L-Arginine + Fumarate  (cytosol)
   Genes: lacy:A4V08_09140 or cbol:CGC65_22565

12. L-ASPARTATE-OXIDASE-RXN, EC 1.4.3.16, 1.4.3.2
   H2O + O2 + L-Aspartate → NH3 + H2O2 + Oxaloacetate  (cytosol)
   Genes: lacy:A4V08_34990

13. ARGSS, EC 6.3.4.5
   ATP + L-Aspartate + Citrulline → L-Argininosuccinate + PPi + AMP + 2 H+  (cytosol)
   Genes: lacy:A4V08_09095

14. L-Aspartate:ammonia ligase (AMP-forming), EC 6.3.1.1, 6.3.5.4
   ATP + NH3 + L-Aspartate → PPi + AMP + 2 H+ + L-Asparagine  (cytosol)
   Genes: lacy:A4V08_08825

15. GLUN, EC 3.5.1.2, 3.5.1.38, 6.3.5.4
   H2O + L-Glutamine → NH3 + L-Glutamate  (cytosol)
   Genes: ctc:CTC_01706 or haxi:HAALTHF_04080n or lacy:A4V08_26275 or lacy:A4V08_13105 or lacy:A4V08_26270

Genes: lacy:A4V08_17615, lacy:A4V08_05350, lacy:A4V08_05355, lacy:A4V08_28950, lacy:A4V08_17565, dmi:Desmer_1172, phx:KGNDJEFE_01414, cbol:CGC65_08360, mbj:KQ51_01037, lacy:A4V08_00355, slr:L21SP2_1966, lacy:A4V08_34990, ccro:CMC5_017220, lacy:A4V08_33420, oan:Oant_0630, lacy:A4V08_06995, ctc:CTC_01706, haxi:HAALTHF_04080n, lacy:A4V08_26275, lacy:A4V08_13105, lacy:A4V08_26270, lacy:A4V08_09095, lacy:A4V08_26060, lacy:A4V08_20970, lacy:A4V08_09140, cbol:CGC65_22565, lacy:A4V08_33315, lacy:A4V08_00660, bhan:CGC63_00560, lacy:A4V08_08825, avc:NCTC10951_01568

Subsystem: Alanine, aspartate and glutamate metabolism